One subsystem of MAGs_co_5657 (ParkinsonLab/ChickenGIT_modeling), a genome-scale metabolic model of an organism or community that the file does not name: 6 reactions and 4 genes.

- UDP-N-acetylglucosamine + Phosphoenolpyruvate => Phosphate + UDP-N-acetylglucosamine enolpyruvate in the cytosol. Phosphoenolpyruvate:UDP-N-acetyl-D-glucosamine 1-carboxyvinyl-transferase (EC 2.5.1.7), encoded by MAGs_co_5657_fna1_4819_6099.
- H+ + NADH + UDP-N-acetylglucosamine enolpyruvate => NAD + UDP-MurNAc in the cytosol. UDP-N-acetylmuramate:NADP+ oxidoreductase (EC 1.3.1.98, 1.1.1.158), encoded by MAGs_co_5657_fna9_50216_51094.
- ATP + L-Alanine + UDP-MurNAc => ADP + Phosphate + H+ + UDP-N-acetylmuramoyl-L-alanine in the cytosol. UDP-N-acetylmuramate:L-alanine ligase (ADP-forming) (EC 6.3.2.8), encoded by MAGs_co_5657_fna1_249408_248188.
- H+ + UDP-N-acetylglucosamine enolpyruvate + NADPH => NADP + UDP-MurNAc in the cytosol. UDP-N-acetylmuramate:NADP+ oxidoreductase (EC 1.3.1.98, 1.1.1.158), encoded by MAGs_co_5657_fna9_50216_51094.
- ATP + Ala-Ala + UDP-N-acetylmuramoyl-L-alanyl-D-glutamyl-L-lysine => ADP + Phosphate + H+ + UDP-N-acetylmuramoyl-L-alanyl-D-glutamyl-L-lysyl-D-alanyl-D-alanine in the cytosol. UDP-N-acetylmuramoyl-L-alanyl-D-glutamyl-L-lysine:alanyl-D-alanine ligase (ADP-forming) (EC 6.3.2.10), encoded by MAGs_co_5657_fna9_4991_6178.
- ATP + Ala-Ala + UDP-N-acetylmuramoyl-L-alanyl-D-gamma-glutamyl-meso-2-6-diaminopimelate => ADP + Phosphate + H+ + UDP-N-acetylmuramoyl-L-alanyl-D-glutamyl-6-carboxy-L-lysyl-D-alanyl- D-alanine in the cytosol. UDP-N-acetylmuramoyl-L-alanyl-D-glutamyl-meso-2,6-diaminoheptanedioate:D-alanyl-D-alanine ligase(ADP-forming) (EC 6.3.2.10), encoded by MAGs_co_5657_fna9_4991_6178.

Subsystem: UDP-N-acetylmuramoyl-pentapeptide biosynthesis II (lysine-containing)